Cardiolipin Biosynthesis CL(i-14:0/i-13:0/i-15:0/i-16:0) (SMP0062141, PW063093)

Organism: Homo sapiens
Category: Disease

Summary:
Cardiolipin (CL) is an important component of the inner mitochondrial membrane where it constitutes about 20% of the total lipid composition. It is essential for the optimal function of numerous enzymes that are involved in mitochondrial energy metabolism. (Wikipedia) Cardiolipin biosynthesis occurs mainly in the mitochondria, but there also exists an alternative synthesis route for CDP-diacylglycerol that takes place in the endoplasmic reticulum. This second route may supplement this pathway. All membrane-localized enzymes are coloured dark green in the image. First, dihydroxyacetone phosphate (or glycerone phosphate) from glycolysis is used by the cytosolic enzyme glycerol-3-phosphate dehydrogenase [NAD(+)] to synthesize sn-glycerol 3-phosphate. Second, the mitochondrial outer membrane enzyme glycerol-3-phosphate acyltransferase esterifies an acyl-group to the sn-1 position of sn-glycerol 3-phosphate to form 1-acyl-sn-glycerol 3-phosphate (lysophosphatidic acid or LPA). Third, the enzyme 1-acyl-sn-glycerol-3-phosphate acyltransferase converts LPA into phosphatidic acid (PA or 1,2-diacyl-sn-glycerol 3-phosphate) by esterifying an acyl-group to the sn-2 position of the glycerol backbone. PA is then transferred to the inner mitochondrial membrane to continue cardiolipin synthesis. Fourth, magnesium-dependent phosphatidate cytidylyltransferase catalyzes the conversion of PA into CDP-diacylglycerol. Fifth, CDP-diacylglycerol--glycerol-3-phosphate 3-phosphatidyltransferase synthesizes phosphatidylglycerophosphate (PGP). Sixth, phosphatidylglycerophosphatase and protein-tyrosine phosphatase dephosphorylates PGP to form phosphatidylglycerol (PG). Last, cardiolipin synthase catalyzes the synthesis of cardiolipin by transferring a phosphatidyl group from a second CDP-diacylglycerol to PG. It requires a divalent metal cation cofactor. Newly synthesized cardiolipins undergo remodeling, a process carried out by the enzyme tafazzin. A mutated tafazzin gene disrupts this post-synthetic remodeling and causes Barth syndrome (BTHS), an X-linked human disease (PMID: 16973164). BTHS patients seem to lack acyl specificity and consequently, many potential cardiolipin species can exist (PMID: 16226238).

Steps:
1. NADH + Dihydroxyacetone phosphate + Hydrogen Ion => NAD + Glycerol 3-phosphate; catalysed by Glycerol-3-phosphate dehydrogenase [NAD(+)], cytoplasmic (GPD1)
2. Isotetradecanoyl-CoA + Glycerol 3-phosphate => Coenzyme A + LPA(i-14:0/0:0); catalysed by Glycerol-3-phosphate acyltransferase 1, mitochondrial (GPAM)
3. LPA(i-14:0/0:0) + Isotridecanoyl-CoA => PA(i-14:0/i-13:0) + Coenzyme A; catalysed by 1-acyl-sn-glycerol-3-phosphate acyltransferase epsilon (AGPAT5)
4. PA(i-14:0/i-13:0) + Cytidine triphosphate => CDP-DG(i-14:0/i-13:0) + Pyrophosphate; catalysed by Phosphatidate cytidylyltransferase 2 (CDS2); EC 2.7.7.41
5. CDP-DG(i-14:0/i-13:0) + Glycerol 3-phosphate => Cytidine monophosphate + PGP(i-14:0/i-13:0); catalysed by CDP-diacylglycerol--glycerol-3-phosphate 3-phosphatidyltransferase, mitochondrial (PGS1); EC 2.7.8.5
6. Water + PGP(i-14:0/i-13:0) => PG(i-14:0/i-13:0) + Phosphate; catalysed by Phosphatidylglycerophosphatase and protein-tyrosine phosphatase 1 (PTPMT1)
7. PG(i-14:0/i-13:0) + CDP-DG(i-15:0/i-16:0) => Cytidine monophosphate + CL(i-14:0/i-13:0/i-15:0/i-16:0); catalysed by Cardiolipin synthase (CRLS1)

Linked pathways:
Glycolysis via Dihydroxyacetone phosphate

Proteins:
Phosphatidate cytidylyltransferase 2 (CDS2, O95674); Cardiolipin synthase (CRLS1, Q9UJA2); CDP-diacylglycerol--glycerol-3-phosphate 3-phosphatidyltransferase, mitochondrial (PGS1, Q32NB8); Glycerol-3-phosphate acyltransferase 1, mitochondrial (GPAM, Q9HCL2); Glycerol-3-phosphate dehydrogenase [NAD(+)], cytoplasmic (GPD1, P21695); Phosphatidylglycerophosphatase and protein-tyrosine phosphatase 1 (PTPMT1, Q8WUK0); 1-acyl-sn-glycerol-3-phosphate acyltransferase epsilon (AGPAT5, Q9NUQ2)

Metabolites:
CDP-DG(i-14:0/i-13:0); CDP-DG(i-15:0/i-16:0); CL(i-14:0/i-13:0/i-15:0/i-16:0); Coenzyme A; Cytidine monophosphate; Cytidine triphosphate; Dihydroxyacetone phosphate; Glycerol 3-phosphate; Hydrogen Ion; Isotetradecanoyl-CoA; Isotridecanoyl-CoA; LPA(i-14:0/0:0); NAD; NADH; PA(i-14:0/i-13:0); PG(i-14:0/i-13:0); PGP(i-14:0/i-13:0); Phosphate; Pyrophosphate; Water

References:
PMID 16678169, PMID 21173190, PMID 22409430, PMID 18238778, PMID 16460752, PMID 24549054, PMID 7772607, PMID 14702039, PMID 17974005